One subsystem of irreversible_cochliobolus_maize_leaf_community (niazchebuet/mazie_CH), a genome-scale metabolic model of an organism or community that the file does not name: 34 reactions and 11 genes.
The model file names no subsystems; reactions are grouped by the subsystem or pathway that their identifiers have in BiGG, VMH, KEGG or MetaCyc, so a group may be only a fragment of its pathway.

1. UDP-glucose anthocyanidin 3-O-D-glucosyltransferase
   UDP-Glucose + Pelargonidin => Pelargonidin 3-O-Glucoside + UDP  (cytosol)
   Genes: GRMZM2G371345 or BZ1 or GRMZM2G371345 or GRMZM2G162755 or GRMZM2G371345 or GRMZM2G383404 or GRMZM2G371345 or GRMZM2G082249 or GRMZM2G371345 or GRMZM2G022242 or BZ1 or GRMZM2G162755 or BZ1 or GRMZM2G383404 or BZ1 or GRMZM2G082249 or BZ1 or GRMZM2G022242 or GRMZM2G162755 or GRMZM2G383404 or GRMZM2G162755 or GRMZM2G082249 or GRMZM2G162755 or GRMZM2G022242 or GRMZM2G383404 or GRMZM2G082249 or GRMZM2G383404 or GRMZM2G022242 or GRMZM2G082249 or GRMZM2G022242

2. rxn07663
   Caffeoyl-CoA + Pelargonidin 3-O-Glucoside => Pelargonidin 3-O-(6-Caffeoyl-Beta-D-Glucoside) + CoA  (cytosol)

3. rxn07665
   UDP-Glucose + Pelargonidin 3-O-(6-Caffeoyl-Beta-D-Glucoside) => Pelargonidin 3-O-(6-Caffeoyl-Beta-D-Glucoside) 5-O-Beta-D-Glucoside + UDP  (cytosol)

4. rxn07664
   UDP-Glucose + Pelargonidin 3-O-Glucoside => UDP + Pelargonin  (cytosol)
   Genes: GRMZM2G363554

5. hydroxycinnamoyl-CoA anthocyanidin 3,5-diglucoside 5-O-glucoside-6'''-O-hydroxycinnamoyltransferase (fwd)
   Pelargonin + P-Coumaroyl-CoA => Pelargonidin 3-O-Beta-D-Glucoside 5-O-(6-Coumaroyl-Beta-D-Glucoside) + CoA  (cytosol)
   Genes: GRMZM5G882427

6. hydroxycinnamoyl-CoA anthocyanidin 3,5-diglucoside 5-O-glucoside-6'''-O-hydroxycinnamoyltransferase (rev)
   Pelargonidin 3-O-Beta-D-Glucoside 5-O-(6-Coumaroyl-Beta-D-Glucoside) + CoA => Pelargonin + P-Coumaroyl-CoA  (cytosol)
   Genes: GRMZM5G882427

7. UDP-glucose:anthocyanidin 3-O-D-glucosyltransferase
   UDP-Glucose + Cyanidin => UDP + Chrysanthemin  (cytosol)
   Genes: GRMZM2G371345 or BZ1 or GRMZM2G371345 or GRMZM2G162755 or GRMZM2G371345 or GRMZM2G383404 or GRMZM2G371345 or GRMZM2G082249 or GRMZM2G371345 or GRMZM2G022242 or BZ1 or GRMZM2G162755 or BZ1 or GRMZM2G383404 or BZ1 or GRMZM2G082249 or BZ1 or GRMZM2G022242 or GRMZM2G162755 or GRMZM2G383404 or GRMZM2G162755 or GRMZM2G082249 or GRMZM2G162755 or GRMZM2G022242 or GRMZM2G383404 or GRMZM2G082249 or GRMZM2G383404 or GRMZM2G022242 or GRMZM2G082249 or GRMZM2G022242

8. UDP-glucose:anthocyanidin 3-O-D-glucosyltransferase
   UDP-Glucose + Delphinidin => Delphinidin 3-O-Glucoside + UDP  (d)
   Genes: GRMZM2G165390 or GRMZM2G174192 or GRMZM2G371345 or GRMZM2G174192 or BZ1 or GRMZM2G174192 or GRMZM2G162755 or GRMZM2G174192 or GRMZM2G383404 or GRMZM2G174192 or GRMZM2G082249 or GRMZM2G174192 or GRMZM2G022242 or GRMZM2G371345 or BZ1 or GRMZM2G371345 or GRMZM2G162755 or GRMZM2G371345 or GRMZM2G383404 or GRMZM2G371345 or GRMZM2G082249 or GRMZM2G371345 or GRMZM2G022242 or BZ1 or GRMZM2G162755 or BZ1 or GRMZM2G383404 or BZ1 or GRMZM2G082249 or BZ1 or GRMZM2G022242 or GRMZM2G162755 or GRMZM2G383404 or GRMZM2G162755 or GRMZM2G082249 or GRMZM2G162755 or GRMZM2G022242 or GRMZM2G383404 or GRMZM2G082249 or GRMZM2G383404 or GRMZM2G022242 or GRMZM2G082249 or GRMZM2G022242

9. rxn07701
   UDP-Glucose + Delphinidin 3-O-Glucoside => Delphin + UDP  (d)
   Genes: GRMZM2G363554

10. UDP-glucose anthocyanin 3'-O-beta-D-glucosyltransferase
   UDP-Glucose + Delphin => UDP + Delphinidin 3,5,3'-Triglucoside  (d)

11. hydroxycinnamoyl-CoA anthocyanidin 3,5-diglucoside 5-O-glucoside-6'''-O-hydroxycinnamoyltransferase
   Caffeoyl-CoA + Delphin => CoA + Delphinidin 3-Glucoside 5-Caffoyl-Glucoside  (d)
   Genes: GRMZM5G882427

12. UDP-glucose anthocyanin 3'-O-beta-D-glucosyltransferase
   Delphinidin 3-Glucoside 5-Caffoyl-Glucoside + UDP-Glucose => UDP + Albireodelphin  (d)

13. (fwd)
   Albireodelphin => Gentiodelphin  (d)
   Genes: GRMZM2G150736

14. (rev)
   Gentiodelphin => Albireodelphin  (d)
   Genes: GRMZM2G150736

15. rxn07663
   Pelargonidin 3-O-Glucoside + Caffeoyl-CoA => Pelargonidin 3-O-(6-Caffeoyl-Beta-D-Glucoside) + CoA  (compartment x)

16. rxn07665
   UDP-Glucose + Pelargonidin 3-O-(6-Caffeoyl-Beta-D-Glucoside) => Pelargonidin 3-O-(6-Caffeoyl-Beta-D-Glucoside) 5-O-Beta-D-Glucoside + UDP  (compartment x)

17. rxn07663
   Pelargonidin 3-O-Glucoside + Caffeoyl-CoA => Pelargonidin 3-O-(6-Caffeoyl-Beta-D-Glucoside) + CoA  (d)

18. rxn07665
   UDP-Glucose + Pelargonidin 3-O-(6-Caffeoyl-Beta-D-Glucoside) => Pelargonidin 3-O-(6-Caffeoyl-Beta-D-Glucoside) 5-O-Beta-D-Glucoside + UDP  (d)

19. rxn07664
   UDP-Glucose + Pelargonidin 3-O-Glucoside => Pelargonin + UDP  (compartment x)
   Genes: GRMZM2G363554

20. rxn07664
   UDP-Glucose + Pelargonidin 3-O-Glucoside => UDP + Pelargonin  (d)
   Genes: GRMZM2G363554

21. hydroxycinnamoyl-CoA anthocyanidin 3,5-diglucoside 5-O-glucoside-6'''-O-hydroxycinnamoyltransferase (fwd)
   P-Coumaroyl-CoA + Pelargonin => Pelargonidin 3-O-Beta-D-Glucoside 5-O-(6-Coumaroyl-Beta-D-Glucoside) + CoA  (d)
   Genes: GRMZM5G882427

22. hydroxycinnamoyl-CoA anthocyanidin 3,5-diglucoside 5-O-glucoside-6'''-O-hydroxycinnamoyltransferase (rev)
   Pelargonidin 3-O-Beta-D-Glucoside 5-O-(6-Coumaroyl-Beta-D-Glucoside) + CoA => P-Coumaroyl-CoA + Pelargonin  (d)
   Genes: GRMZM5G882427

23. rxn07701
   Delphinidin 3-O-Glucoside + UDP-Glucose => Delphin + UDP  (cytosol)
   Genes: GRMZM2G363554

24. UDP-glucose anthocyanin 3'-O-beta-D-glucosyltransferase
   UDP-Glucose + Delphin => UDP + Delphinidin 3,5,3'-Triglucoside  (cytosol)

25. hydroxycinnamoyl-CoA anthocyanidin 3,5-diglucoside 5-O-glucoside-6'''-O-hydroxycinnamoyltransferase
   Caffeoyl-CoA + Delphin => CoA + Delphinidin 3-Glucoside 5-Caffoyl-Glucoside  (cytosol)
   Genes: GRMZM5G882427

26. UDP-glucose anthocyanin 3'-O-beta-D-glucosyltransferase
   Delphinidin 3-Glucoside 5-Caffoyl-Glucoside + UDP-Glucose => UDP + Albireodelphin  (cytosol)

27. (fwd)
   Albireodelphin => Gentiodelphin  (cytosol)
   Genes: GRMZM2G150736

28. (rev)
   Gentiodelphin => Albireodelphin  (cytosol)
   Genes: GRMZM2G150736

29. rxn07701
   Delphinidin 3-O-Glucoside + UDP-Glucose => Delphin + UDP  (compartment x)
   Genes: GRMZM2G363554

30. UDP-glucose anthocyanin 3'-O-beta-D-glucosyltransferase
   UDP-Glucose + Delphin => Delphinidin 3,5,3'-Triglucoside + UDP  (compartment x)

31. hydroxycinnamoyl-CoA anthocyanidin 3,5-diglucoside 5-O-glucoside-6'''-O-hydroxycinnamoyltransferase
   Caffeoyl-CoA + Delphin => CoA + Delphinidin 3-Glucoside 5-Caffoyl-Glucoside  (compartment x)
   Genes: GRMZM5G882427

32. UDP-glucose anthocyanin 3'-O-beta-D-glucosyltransferase
   Delphinidin 3-Glucoside 5-Caffoyl-Glucoside + UDP-Glucose => Albireodelphin + UDP  (compartment x)

33. (fwd)
   Albireodelphin => Gentiodelphin  (compartment x)
   Genes: GRMZM2G150736

34. (rev)
   Gentiodelphin => Albireodelphin  (compartment x)
   Genes: GRMZM2G150736

Genes: GRMZM2G371345, BZ1, GRMZM2G162755, GRMZM2G383404, GRMZM2G082249, GRMZM2G022242, GRMZM2G165390, GRMZM2G174192, GRMZM2G363554, GRMZM5G882427, GRMZM2G150736

Subsystem: Anthocyanin biosynthesis